Model Exported from COBRA Toolbox (hongzhonglu/yeast_GEM_multi_omics_analysis): Fatty acid biosynthesis
Organism: Saccharomyces cerevisiae S288C
22 reactions and 10 genes.

- acetyl-CoA + ATP + bicarbonate => ADP + H+ + malonyl-CoA + phosphate in the cytoplasm. acetyl-CoA carboxylase, reaction, encoded by BPL1 and ACC1.
- acetyl-CoA + 21 H+ + 7 malonyl-CoA + 14 NADPH => 7 carbon dioxide + 7 coenzyme A + 7 H2O + 14 NADP(+) + palmitoyl-CoA in the cytoplasm. fatty-acyl-CoA synthase (n-C16:0CoA), encoded by FAS1 and FAS2.
- acetyl-CoA + 24 H+ + 8 malonyl-CoA + 16 NADPH => 8 carbon dioxide + 8 coenzyme A + 8 H2O + 16 NADP(+) + stearoyl-CoA in the cytoplasm. fatty-acyl-CoA synthase (n-C18:0CoA), encoded by FAS1 and FAS2.
- carboxyacetyl-ACP + H+ + butanoyl-ACP => carbon dioxide + ACP1 + 3-oxo-hexanoyl-ACP in the cytoplasm. B-ketoacyl-ACP synthase (3-oxo-hexanoyl-ACP), encoded by CEM1 and ACP1.
- acetyl-CoA + ACP1 <=> acetyl-ACP + coenzyme A in the cytoplasm. acetyl-CoA ACP transacylase, encoded by ACP1.
- acetyl-ACP + carboxyacetyl-ACP + H+ => carbon dioxide + ACP1 + acetoacetyl-ACP in the cytoplasm. B-ketoacyl-ACP synthase (acetoacetyl-ACP), encoded by CEM1 and ACP1.
- carboxyacetyl-ACP + H+ + hexanoyl-ACP => carbon dioxide + ACP1 + 3-oxo-octanoyl-ACP in the cytoplasm. B-ketoacyl-ACP synthase (3-oxo-octanoyl-ACP), encoded by CEM1 and ACP1.
- coenzyme A + ATP + myristate <=> myristoyl-CoA + AMP + diphosphate in the cytoplasm. fatty-acid--CoA ligase (tetradecanoate), ER membrane, encoded by FAA4 or FAA1.
- coenzyme A + ATP + palmitate <=> palmitoyl-CoA + AMP + diphosphate in the cytoplasm. fatty-acid--CoA ligase (hexadecanoate), ER membrane, encoded by FAA4 or FAA1.
- coenzyme A + ATP + palmitoleate <=> palmitoleoyl-CoA(4-) + AMP + diphosphate in the cytoplasm. fatty-acid--CoA ligase (hexadecenoate), ER membrane, encoded by FAA4 or FAA1.
- coenzyme A + ATP + stearate <=> stearoyl-CoA + AMP + diphosphate in the cytoplasm. fatty-acid--CoA ligase (octadecanoate), ER membrane, encoded by FAA4 or FAA1.
- coenzyme A + ATP + oleate <=> oleoyl-CoA + AMP + diphosphate in the cytoplasm. fatty-acid--CoA ligase (octadecenoate), ER membrane, encoded by FAA4 or FAA1.
- coenzyme A + ATP + myristate <=> diphosphate + AMP + myristoyl-CoA in the cytoplasm. fatty-acid--CoA ligase (tetradecanoate), lipid particle, encoded by FAA4 or FAA1.
- coenzyme A + ATP + palmitate <=> diphosphate + AMP + palmitoyl-CoA in the cytoplasm. fatty-acid--CoA ligase (hexadecanoate), lipid particle, encoded by FAA4 or FAA1.
- coenzyme A + ATP + palmitoleate <=> diphosphate + AMP + palmitoleoyl-CoA(4-) in the cytoplasm. fatty-acid--CoA ligase (hexadecenoate), lipid particle, encoded by FAA4 or FAA1.
- coenzyme A + ATP + stearate <=> diphosphate + AMP + stearoyl-CoA in the cytoplasm. fatty-acid--CoA ligase (octadecanoate), lipid particle, encoded by FAA4 or FAA1.
- coenzyme A + ATP + oleate <=> diphosphate + AMP + oleoyl-CoA in the cytoplasm. fatty-acid--CoA ligase (octadecenoate), lipid particle, encoded by FAA4 or FAA1.
- ATP + coenzyme A + arachidate <=> AMP + diphosphate + icosanoyl-CoA in the cytoplasm. fatty-acid--CoA ligase (arachidate), cell envelope, encoded by FAA3.
- ATP + coenzyme A + behenate <=> AMP + diphosphate + docosanoyl-CoA in the cytoplasm. fatty-acid--CoA ligase (behenate), cell envelope, encoded by FAA3.
- ATP + coenzyme A + lignoceric acid <=> AMP + diphosphate + tetracosanoyl-CoA in the cytoplasm. fatty-acid--CoA ligase (lignoceric acid), cell envelope, encoded by FAA3.
- ATP + coenzyme A + cerotic acid <=> AMP + diphosphate + hexacosanoyl-CoA in the cytoplasm. fatty-acid--CoA ligase (cerotic acid), cell envelope, encoded by FAA3.
- ATP + coenzyme A + (9Z,12Z)-octadecadienoate => AMP + diphosphate + trans-2,cis-9-octadecadienoyl-CoA in the cytoplasm. long-chain-fatty-acid---CoA ligase, encoded by FAA1 or FAA2 or FAA4 or FAA3. metabolites observed in metabolomics data (PR #156)